A KEGG organism pathway
Organism: Jeongeupia sp. USM3 (Prokaryotes > Bacteria > Betaproteobacteria > Jeongeupia)
Genes are placed on KEGG's reference pathway by orthology. The organism may not use every step.
Only part of this genome's gene assignments is listed here. (part 2 of 2)

[Reaction sequence 14 (genes listed for only part of it)]
Step 1: GTP => 2,5-Diamino-6-(5-phospho-D-ribosylamino)pyrimidin-4(3H)-one. GTP + 4 H2O <=> Formate + 2,5-Diamino-6-(5-phospho-D-ribosylamino)pyrimidin-4(3H)-one + 2 Orthophosphate (R00425, EC 3.5.4.25). Catalysed by GTP cyclohydrolase II: BJP62_06755; 3,4-dihydroxy 2-butanone 4-phosphate synthase / GTP cyclohydrolase II: BJP62_00805.
Step 2: 2,5-Diamino-6-(5-phospho-D-ribosylamino)pyrimidin-4(3H)-one => 5-Amino-6-(5'-phosphoribosylamino)uracil. 2,5-Diamino-6-(5-phospho-D-ribosylamino)pyrimidin-4(3H)-one + H2O <=> 5-Amino-6-(5'-phosphoribosylamino)uracil + Ammonia (R03459, EC 3.5.4.26). Catalysed by diaminohydroxyphosphoribosylaminopyrimidine deaminase / 5-amino-6-(5-phosphoribosylamino)uracil reductase: BJP62_00790.
Step 3: 5-Amino-6-(5'-phosphoribosylamino)uracil => 5-Amino-6-(5'-phospho-D-ribitylamino)uracil. 5-Amino-6-(5'-phospho-D-ribitylamino)uracil + NADP+ <=> 5-Amino-6-(5'-phosphoribosylamino)uracil + NADPH + H+ (R03458, EC 1.1.1.193). Catalysed by diaminohydroxyphosphoribosylaminopyrimidine deaminase / 5-amino-6-(5-phosphoribosylamino)uracil reductase: BJP62_00790.
Step 4: 5-Amino-6-(5'-phospho-D-ribitylamino)uracil => 5-Amino-6-(1-D-ribitylamino)uracil. Reaction R07280.
Step 5: New starting compound: D-Ribulose 5-phosphate => L-3,4-Dihydroxybutan-2-one 4-phosphate. D-Ribulose 5-phosphate <=> L-3,4-Dihydroxybutan-2-one 4-phosphate + Formate (R07281, EC 4.1.99.12). Catalysed by 3,4-dihydroxy 2-butanone 4-phosphate synthase: BJP62_08460; 3,4-dihydroxy 2-butanone 4-phosphate synthase / GTP cyclohydrolase II: BJP62_00805.
Step 6: 5-Amino-6-(1-D-ribitylamino)uracil + L-3,4-Dihydroxybutan-2-one 4-phosphate => 6,7-Dimethyl-8-(D-ribityl)lumazine. 5-Amino-6-(1-D-ribitylamino)uracil + L-3,4-Dihydroxybutan-2-one 4-phosphate <=> 6,7-Dimethyl-8-(D-ribityl)lumazine + 2 H2O + Orthophosphate (R04457, EC 2.5.1.78). Catalysed by 6,7-dimethyl-8-ribityllumazine synthase: BJP62_00810.
Step 7: 6,7-Dimethyl-8-(D-ribityl)lumazine => Riboflavin. 2 6,7-Dimethyl-8-(D-ribityl)lumazine <=> Riboflavin + 5-Amino-6-(1-D-ribitylamino)uracil (R00066, EC 2.5.1.9). Catalysed by riboflavin synthase: BJP62_00800.
Step 8: Riboflavin => FMN. ATP + Riboflavin <=> ADP + FMN (R00549, EC 2.7.1.26). Catalysed by riboflavin kinase / FMN adenylyltransferase: BJP62_02275.
Step 9: FMN => FAD. ATP + FMN <=> Diphosphate + FAD (R00161, EC 2.7.7.2). Catalysed by riboflavin kinase / FMN adenylyltransferase: BJP62_02275.

[Reaction sequence 15 (genes listed for only part of it)]
Step 1: Malonyl-[acyl-carrier protein] => Malonyl-[acp] methyl ester. S-Adenosyl-L-methionine + Malonyl-[acyl-carrier protein] <=> S-Adenosyl-L-homocysteine + Malonyl-[acp] methyl ester (R09543, EC 2.1.1.197). Catalysed by malonyl-CoA O-methyltransferase: BJP62_16875.
Step 2: Malonyl-[acp] methyl ester => 3-Ketoglutaryl-[acp] methyl ester. Malonyl-[acp] methyl ester + Malonyl-[acyl-carrier protein] <=> 3-Ketoglutaryl-[acp] methyl ester + CO2 + Acyl-carrier protein (R10115, EC 2.3.1.179, 2.3.1.41). Catalysed by 3-oxoacyl-[acyl-carrier-protein] synthase I: BJP62_13915; 3-oxoacyl-[acyl-carrier-protein] synthase II: BJP62_06790, BJP62_13900.
Step 3: 3-Ketoglutaryl-[acp] methyl ester => 3-Hydroxyglutaryl-[acp] methyl ester. 3-Ketoglutaryl-[acp] methyl ester + NADPH + H+ <=> 3-Hydroxyglutaryl-[acp] methyl ester + NADP+ (R10116, EC 1.1.1.100). Catalysed by 3-oxoacyl-[acyl-carrier protein] reductase: BJP62_03455, BJP62_04565, fabG (BJP62_06800), BJP62_13905.
Step 4: 3-Hydroxyglutaryl-[acp] methyl ester => Enoylglutaryl-[acp] methyl ester. Reaction R10117.
Step 5: Enoylglutaryl-[acp] methyl ester => Glutaryl-[acp] methyl ester. Enoylglutaryl-[acp] methyl ester + NADPH + H+ <=> Glutaryl-[acp] methyl ester + NADP+ (R10118, EC 1.3.1.10). Catalysed by enoyl-[acyl-carrier protein] reductase I: BJP62_07590, BJP62_12255.
Step 6: Glutaryl-[acp] methyl ester => 3-Ketopimeloyl-[acp] methyl ester. Glutaryl-[acp] methyl ester + Malonyl-[acyl-carrier protein] <=> 3-Ketopimeloyl-[acp] methyl ester + CO2 + Acyl-carrier protein (R10119, EC 2.3.1.179, 2.3.1.41). Catalysed by 3-oxoacyl-[acyl-carrier-protein] synthase I: BJP62_13915; 3-oxoacyl-[acyl-carrier-protein] synthase II: BJP62_06790, BJP62_13900.
Step 7: 3-Ketopimeloyl-[acp] methyl ester => 3-Hydroxypimeloyl-[acp] methyl ester. 3-Ketopimeloyl-[acp] methyl ester + NADPH + H+ <=> 3-Hydroxypimeloyl-[acp] methyl ester + NADP+ (R10120, EC 1.1.1.100). Catalysed by 3-oxoacyl-[acyl-carrier protein] reductase: BJP62_03455, BJP62_04565, fabG, BJP62_13905.
Step 8: 3-Hydroxypimeloyl-[acp] methyl ester => Enoylpimeloyl-[acp] methyl ester. Reaction R10121.
Step 9: Enoylpimeloyl-[acp] methyl ester => Pimeloyl-[acyl-carrier protein] methyl ester. Enoylpimeloyl-[acp] methyl ester + NADPH + H+ <=> Pimeloyl-[acyl-carrier protein] methyl ester + NADP+ (R10122, EC 1.3.1.10). Catalysed by enoyl-[acyl-carrier protein] reductase I: BJP62_07590, BJP62_12255.
Step 10: Pimeloyl-[acyl-carrier protein] methyl ester => Pimeloyl-[acyl-carrier protein]. Pimeloyl-[acyl-carrier protein] methyl ester + H2O <=> Pimeloyl-[acyl-carrier protein] + Methanol (R09725, EC 3.1.1.85). Catalysed by pimeloyl-[acyl-carrier protein] methyl ester esterase: BJP62_08155.

[Reaction sequence 16]
Step 1: L-Glutamine => Carbamoyl phosphate. 2 ATP + L-Glutamine + HCO3- + H2O <=> 2 ADP + Orthophosphate + L-Glutamate + Carbamoyl phosphate (R00575, EC 6.3.5.5). Catalysed by carbamoyl-phosphate synthase large subunit: BJP62_15675; carbamoyl-phosphate synthase small subunit: BJP62_15670.
Step 2: Carbamoyl phosphate => N-Carbamoyl-L-aspartate. Carbamoyl phosphate + L-Aspartate <=> Orthophosphate + N-Carbamoyl-L-aspartate (R01397, EC 2.1.3.2). Catalysed by aspartate carbamoyltransferase catalytic subunit: BJP62_13785.
Step 3: N-Carbamoyl-L-aspartate => (S)-Dihydroorotate. (S)-Dihydroorotate + H2O <=> N-Carbamoyl-L-aspartate (R01993, EC 3.5.2.3). Catalysed by dihydroorotase: BJP62_11395, BJP62_13790.
Step 4: (S)-Dihydroorotate => Orotate. (S)-Dihydroorotate + Fumarate <=> Orotate + Succinate (R01867, EC 1.3.98.1). Catalysed by dihydroorotate dehydrogenase (fumarate): BJP62_00695. Alternatively: (S)-Dihydroorotate + Quinone <=> Orotate + Hydroquinone (R01868, EC 1.3.5.2). Catalysed by dihydroorotate dehydrogenase: BJP62_08080.
Step 5: Orotate + 5-Phospho-alpha-D-ribose 1-diphosphate => Orotidine 5'-phosphate. Orotidine 5'-phosphate + Diphosphate <=> Orotate + 5-Phospho-alpha-D-ribose 1-diphosphate (R01870, EC 2.4.2.10). Catalysed by orotate phosphoribosyltransferase: BJP62_10880.
Step 6: Orotidine 5'-phosphate => UMP. Orotidine 5'-phosphate <=> UMP + CO2 (R00965, EC 4.1.1.23). Catalysed by orotidine-5'-phosphate decarboxylase: BJP62_01965.

[Reaction sequence 17 (genes listed for only part of it)]
Step 1: Sulfur-carrier protein => Adenylyl-[sulfur-carrier protein]. Reaction R07459.
Step 2: Adenylyl-[sulfur-carrier protein] => Thiocarboxy-[sulfur-carrier protein]. Reaction R07461.
Step 3: New starting compound: L-Tyrosine => Iminoglycine. Reaction R10246.
Step 4: 1-Deoxy-D-xylulose 5-phosphate + Iminoglycine + Thiocarboxy-[sulfur-carrier protein] => 2-[(2R,5Z)-2-Carboxy-4-methylthiazol-5(2H)-ylidene]ethyl phosphate. 1-Deoxy-D-xylulose 5-phosphate + Iminoglycine + Thiocarboxy-[sulfur-carrier protein] <=> 2-[(2R,5Z)-2-Carboxy-4-methylthiazol-5(2H)-ylidene]ethyl phosphate + Sulfur-carrier protein + 2 H2O (R10247, EC 2.8.1.10). Catalysed by thiazole synthase: BJP62_08385.
Step 5: 2-[(2R,5Z)-2-Carboxy-4-methylthiazol-5(2H)-ylidene]ethyl phosphate => 2-(2-Carboxy-4-methylthiazol-5-yl)ethyl phosphate. Reaction R09977.
Step 6: New starting compound: Aminoimidazole ribotide => 4-Amino-2-methyl-5-(phosphooxymethyl)pyrimidine. Aminoimidazole ribotide + S-Adenosyl-L-methionine <=> 4-Amino-2-methyl-5-(phosphooxymethyl)pyrimidine + 5'-Deoxyadenosine + L-Methionine + Formate + CO (R03472, EC 4.1.99.17). Catalysed by phosphomethylpyrimidine synthase: BJP62_09565.
Step 7: 4-Amino-2-methyl-5-(phosphooxymethyl)pyrimidine => 4-Amino-5-hydroxymethyl-2-methylpyrimidine diphosphate. ATP + 4-Amino-2-methyl-5-(phosphooxymethyl)pyrimidine <=> ADP + 4-Amino-5-hydroxymethyl-2-methylpyrimidine diphosphate (R04509, EC 2.7.4.7). Catalysed by hydroxymethylpyrimidine/phosphomethylpyrimidine kinase: BJP62_11100, BJP62_12225.
Step 8: 4-Amino-5-hydroxymethyl-2-methylpyrimidine diphosphate + 2-(2-Carboxy-4-methylthiazol-5-yl)ethyl phosphate => Thiamin monophosphate. 4-Amino-5-hydroxymethyl-2-methylpyrimidine diphosphate + 2-(2-Carboxy-4-methylthiazol-5-yl)ethyl phosphate <=> Thiamin monophosphate + Diphosphate + CO2 (R10712, EC 2.5.1.3). Catalysed by thiamine-phosphate pyrophosphorylase: BJP62_12220.
Step 9: Thiamin monophosphate => Thiamin diphosphate. ATP + Thiamin monophosphate <=> ADP + Thiamin diphosphate (R00617, EC 2.7.4.16). Catalysed by thiamine-monophosphate kinase: BJP62_00820.

[Reaction sequence 18 (genes listed for only part of it)]
Step 1: L-Valine <=> 3-Methyl-2-oxobutanoic acid. L-Valine + 2-Oxoglutarate <=> 3-Methyl-2-oxobutanoic acid + L-Glutamate (R01214, EC 2.6.1.42). Catalysed by branched-chain amino acid aminotransferase: BJP62_06600.
Step 2: 3-Methyl-2-oxobutanoic acid => 2-Dehydropantoate. 5,10-Methylenetetrahydrofolate + 3-Methyl-2-oxobutanoic acid + H2O <=> Tetrahydrofolate + 2-Dehydropantoate (R01226, EC 2.1.2.11). Catalysed by 3-methyl-2-oxobutanoate hydroxymethyltransferase: BJP62_08515.
Step 3: 2-Dehydropantoate => (R)-Pantoate. Reaction R02472.
Step 4: New starting compound: L-Aspartate => beta-Alanine. L-Aspartate <=> beta-Alanine + CO2 (R00489, EC 4.1.1.11). Catalysed by aspartate 1-decarboxylase: BJP62_14090.
Step 5: (R)-Pantoate + beta-Alanine => Pantothenate. ATP + (R)-Pantoate + beta-Alanine <=> AMP + Diphosphate + Pantothenate (R02473, EC 6.3.2.1). Catalysed by pantoate--beta-alanine ligase: BJP62_08500.

[Reaction sequence 19 (genes listed for only part of it)]
Step 1: D-Erythrose 4-phosphate <=> 4-Phospho-D-erythronate. Reaction R01825.
Step 2: 4-Phospho-D-erythronate <=> 2-Oxo-3-hydroxy-4-phosphobutanoate. Reaction R04210.
Step 3: 2-Oxo-3-hydroxy-4-phosphobutanoate <=> O-Phospho-4-hydroxy-L-threonine. O-Phospho-4-hydroxy-L-threonine + 2-Oxoglutarate <=> 2-Oxo-3-hydroxy-4-phosphobutanoate + L-Glutamate (R05085, EC 2.6.1.52). Catalysed by phosphoserine aminotransferase: BJP62_00150.
Step 4: O-Phospho-4-hydroxy-L-threonine => 2-Amino-3-oxo-4-phosphonooxybutyrate. O-Phospho-4-hydroxy-L-threonine + NAD+ <=> 2-Amino-3-oxo-4-phosphonooxybutyrate + NADH + H+ (R05681, EC 1.1.1.262). Catalysed by 4-hydroxythreonine-4-phosphate dehydrogenase: BJP62_08815.
Step 5: 2-Amino-3-oxo-4-phosphonooxybutyrate => 3-Amino-2-oxopropyl phosphate. 2-Amino-3-oxo-4-phosphonooxybutyrate <=> 3-Amino-2-oxopropyl phosphate + CO2 (R07406, EC 1.1.1.262). Catalysed by 4-hydroxythreonine-4-phosphate dehydrogenase: BJP62_08815.
Step 6: 3-Amino-2-oxopropyl phosphate => Pyridoxine phosphate. 3-Amino-2-oxopropyl phosphate + 1-Deoxy-D-xylulose 5-phosphate <=> Pyridoxine phosphate + Orthophosphate + 2 H2O (R05838, EC 2.6.99.2). Catalysed by pyridoxine 5-phosphate synthase: BJP62_00640.
Step 7: Pyridoxine phosphate => Pyridoxal phosphate. Reaction R00278.

[Reaction sequence 20 (genes listed for only part of it)]
Step 1: Tetrahydrofolate => 5,10-Methylenetetrahydrofolate. 5,10-Methylenetetrahydrofolate + Glycine + H2O <=> Tetrahydrofolate + L-Serine (R00945, EC 2.1.2.1). Catalysed by glycine hydroxymethyltransferase: glyA (BJP62_00775).
Step 2: 5,10-Methylenetetrahydrofolate <=> 5,10-Methenyltetrahydrofolate. 5,10-Methylenetetrahydrofolate + NADP+ <=> 5,10-Methenyltetrahydrofolate + NADPH (R01220, EC 1.5.1.5). Catalysed by methylenetetrahydrofolate dehydrogenase (NADP+) / methenyltetrahydrofolate cyclohydrolase: BJP62_08085.
Step 3: 5,10-Methenyltetrahydrofolate <=> 10-Formyltetrahydrofolate. 5,10-Methenyltetrahydrofolate + H2O <=> 10-Formyltetrahydrofolate + H+ (R01655, EC 3.5.4.9). Catalysed by methylenetetrahydrofolate dehydrogenase (NADP+) / methenyltetrahydrofolate cyclohydrolase: BJP62_08085.
Step 4: 10-Formyltetrahydrofolate => Tetrahydrofolate. Reaction R00943.

[Further reactions]
1,4-Dihydroxy-2-naphthoyl-CoA => 1,4-Dihydroxy-2-naphthoate. 1,4-Dihydroxy-2-naphthoyl-CoA + H2O <=> 1,4-Dihydroxy-2-naphthoate + CoA (R07262, EC 3.1.2.28). Catalysed by 1,4-dihydroxy-2-naphthoyl-CoA hydrolase: BJP62_07360.
Demethylmenaquinol => Menaquinol. Demethylmenaquinol + S-Adenosyl-L-methionine <=> Menaquinol + S-Adenosyl-L-homocysteine (R09736, EC 2.1.1.163). Catalysed by demethylmenaquinone methyltransferase / 2-methoxy-6-polyprenyl-1,4-benzoquinol methylase: BJP62_13400.
Coproporphyrin III => Fe-coproporphyrin III. Fe-coproporphyrin III + 2 H+ <=> Coproporphyrin III + Fe2+ (R11329, EC 4.99.1.9). Catalysed by protoporphyrin/coproporphyrin ferrochelatase: BJP62_00305.
D-Glucose 1-phosphate => UDP-glucose. UTP + D-Glucose 1-phosphate <=> Diphosphate + UDP-glucose (R00289, EC 2.7.7.9). Catalysed by UTP--glucose-1-phosphate uridylyltransferase: BJP62_01795.
UDP-glucose => UDP-glucuronate. UDP-glucose + H2O + 2 NAD+ <=> UDP-glucuronate + 2 NADH + 2 H+ (R00286, EC 1.1.1.22). Catalysed by UDPglucose 6-dehydrogenase: BJP62_01970.
8-Amino-7-(carboxyamino)nonanoate => Dethiobiotin. 8-Amino-7-(carboxyamino)nonanoate + ATP <=> Dethiobiotin + ADP + Orthophosphate (R12934, EC 6.3.3.3). Catalysed by dethiobiotin synthetase: BJP62_17140.
4-Amino-4-deoxychorismate => 4-Aminobenzoate. 4-Amino-4-deoxychorismate <=> 4-Aminobenzoate + Pyruvate (R05553, EC 4.1.3.38). Catalysed by 4-amino-4-deoxychorismate lyase: BJP62_06765.
Phylloquinone => Phylloquinol. Phylloquinone + NADH + H+ <=> Phylloquinol + NAD+ (R03816, EC 1.6.5.2). Catalysed by NAD(P)H dehydrogenase (quinone): BJP62_09265, BJP62_11910.
Heme => Heme O. Heme + H2O + trans,trans-Farnesyl diphosphate <=> Heme O + Diphosphate (R07411, EC 2.5.1.141). Catalysed by heme o synthase: BJP62_10375.
Heme O => Heme A. Heme O + H2O + 2 Acceptor <=> Heme A + 2 Reduced acceptor (R07412, EC 1.17.99.9). Catalysed by heme a synthase: BJP62_10370.
GTP => 7,8-Dihydroneopterin 3'-triphosphate. GTP + H2O <=> 7,8-Dihydroneopterin 3'-triphosphate + Formate (R00424, EC 3.5.4.16). Catalysed by GTP cyclohydrolase IB: BJP62_15375.
7,8-Dihydroneopterin 3'-triphosphate => 6-Pyruvoyltetrahydropterin. 7,8-Dihydroneopterin 3'-triphosphate <=> 6-Pyruvoyltetrahydropterin + Triphosphate (R04286, EC 4.2.3.12). Catalysed by 6-pyruvoyltetrahydropterin/6-carboxytetrahydropterin synthase: BJP62_13375.
4-Methyl-5-(2-phosphooxyethyl)thiazole + 4-Amino-5-hydroxymethyl-2-methylpyrimidine diphosphate => Thiamin monophosphate. 4-Amino-5-hydroxymethyl-2-methylpyrimidine diphosphate + 4-Methyl-5-(2-phosphooxyethyl)thiazole <=> Diphosphate + Thiamin monophosphate (R03223, EC 2.5.1.3). Catalysed by thiamine-phosphate pyrophosphorylase: BJP62_12220.
Menaquinone => Menaquinol. Menaquinone + H+ + NADH <=> Menaquinol + NAD+ (R02964, EC 1.6.5.2). Catalysed by NAD(P)H dehydrogenase (quinone): BJP62_09265, BJP62_11910.
NAD+ => NADP+. ATP + NAD+ <=> ADP + NADP+ (R00104, EC 2.7.1.23). Catalysed by NAD+ kinase: BJP62_02195.
Dihydrofolate <=> Folate. Dihydrofolate + NAD+ <=> Folate + NADH + H+ (R02235, EC 1.5.1.3). Catalysed by dihydrofolate reductase: BJP62_02055.
Folate => Tetrahydrofolate. Tetrahydrofolate + 2 NAD+ <=> Folate + 2 NADH + 2 H+ (R00937, EC 1.5.1.3). Catalysed by dihydrofolate reductase: BJP62_02055.
Tetrahydrofolate <=> THF-L-glutamate. ATP + Tetrahydrofolate + L-Glutamate <=> ADP + Orthophosphate + THF-L-glutamate (R00942, EC 6.3.2.17). Catalysed by dihydrofolate synthase / folylpolyglutamate synthase: BJP62_01260.
Folate => Tetrahydrofolate. Tetrahydrofolate + 2 NADP+ <=> Folate + 2 NADPH + 2 H+ (R00940, EC 1.5.1.3). Catalysed by dihydrofolate reductase: BJP62_02055.
Dihydrofolate <=> Folate. Dihydrofolate + NADP+ <=> Folate + NADPH + H+ (R02236, EC 1.5.1.3). Catalysed by dihydrofolate reductase: BJP62_02055.
UDP-glucuronate <=> UDP-D-galacturonate (R01385, EC 5.1.3.6). Catalysed by UDP-glucuronate 4-epimerase: BJP62_11535.
4-Amino-5-hydroxymethyl-2-methylpyrimidine => 4-Amino-2-methyl-5-(phosphooxymethyl)pyrimidine. ATP + 4-Amino-5-hydroxymethyl-2-methylpyrimidine <=> ADP + 4-Amino-2-methyl-5-(phosphooxymethyl)pyrimidine (R03471, EC 2.7.1.49). Catalysed by hydroxymethylpyrimidine/phosphomethylpyrimidine kinase: BJP62_11100, BJP62_12225.
5-(2-Hydroxyethyl)-4-methylthiazole => 4-Methyl-5-(2-phosphooxyethyl)thiazole. ATP + 5-(2-Hydroxyethyl)-4-methylthiazole <=> ADP + 4-Methyl-5-(2-phosphooxyethyl)thiazole (R04448, EC 2.7.1.50). Catalysed by hydroxyethylthiazole kinase: BJP62_12215.
Enzyme N6-(dihydrolipoyl)lysine <=> Enzyme N6-(lipoyl)lysine. Enzyme N6-(dihydrolipoyl)lysine + NAD+ <=> Enzyme N6-(lipoyl)lysine + NADH + H+ (R07618, EC 1.8.1.4). Catalysed by dihydrolipoyl dehydrogenase: BJP62_00915, BJP62_11855, BJP62_16270.
Pyridoxal <=> Pyridoxal phosphate. ATP + Pyridoxal <=> ADP + Pyridoxal phosphate (R00174, EC 2.7.1.35). Catalysed by pyridoxine kinase: BJP62_12740.
L-Methionine => S-Adenosyl-L-methionine. Orthophosphate + Diphosphate + S-Adenosyl-L-methionine <=> ATP + L-Methionine + H2O (R00177, EC 2.5.1.6). Catalysed by S-adenosylmethionine synthetase: BJP62_09755.
Nicotinate => Nicotinate D-ribonucleotide. Nicotinate D-ribonucleotide + Diphosphate + ADP + Orthophosphate <=> Nicotinate + 5-Phospho-alpha-D-ribose 1-diphosphate + ATP + H2O + H+ (R01724, EC 6.3.4.21). Catalysed by nicotinate phosphoribosyltransferase: BJP62_10230.
Cob(I)alamin => Cobamide coenzyme. ATP + Cob(I)alamin <=> Triphosphate + Cobamide coenzyme (R01492, EC 2.5.1.17). Catalysed by cob(I)alamin adenosyltransferase: BJP62_00365.
Biopterin => Tetrahydrobiopterin. Tetrahydrobiopterin + 2 NADP+ <=> Biopterin + 2 NADPH + 2 H+ (R01812, EC 1.5.1.33). Catalysed by pteridine reductase: BJP62_09065.
Pyridoxine <=> Pyridoxine phosphate. ATP + Pyridoxine <=> ADP + Pyridoxine phosphate (R01909, EC 2.7.1.35). Catalysed by pyridoxine kinase: BJP62_12740.
L-Cysteine => [Enzyme]-S-sulfanylcysteine. [Enzyme]-cysteine + L-Cysteine <=> [Enzyme]-S-sulfanylcysteine + L-Alanine (R07460, EC 2.8.1.7). Catalysed by cysteine desulfurase: BJP62_14995.
Biopterin => 7,8-Dihydrobiopterin. 7,8-Dihydrobiopterin + NADP+ <=> Biopterin + NADPH + H+ (R12644, EC 1.5.1.33). Catalysed by pteridine reductase: BJP62_09065.
7,8-Dihydrobiopterin => Tetrahydrobiopterin. Tetrahydrobiopterin + NADP+ <=> 7,8-Dihydrobiopterin + NADPH + H+ (R11765, EC 1.5.1.3, 1.5.1.33). Catalysed by dihydrofolate reductase: BJP62_02055; pteridine reductase: BJP62_09065.
THF-polyglutamate <=> THF-polyglutamate. ATP + THF-polyglutamate(n) + L-Glutamate <=> ADP + Orthophosphate + THF-polyglutamate(n+1) (R04241, EC 6.3.2.17). Catalysed by dihydrofolate synthase / folylpolyglutamate synthase: BJP62_01260.

This pathway is Biosynthesis of cofactors - Jeongeupia sp. USM3.
KEGG pathway jeu01240

[Modules complete in this genome]
Tetrahydrofolate biosynthesis, GTP => THF (M00126)
Adenine ribonucleotide biosynthesis, IMP => ADP,ATP (M00049)
Pyrimidine ribonucleotide biosynthesis, UMP => UDP/UTP,CDP/CTP (M00052)
NAD biosynthesis, aspartate => quinolinate => NAD (M00115)
Ubiquinone biosynthesis, prokaryotes, chorismate (+ polyprenyl-PP) => ubiquinol (M00117)
Glutathione biosynthesis, glutamate => glutathione (M00118)
Coenzyme A biosynthesis, pantothenate => CoA (M00120)
Heme biosynthesis, plants and bacteria, glutamate => heme (M00121)
Biotin biosynthesis, pimeloyl-ACP/CoA => biotin (M00123)
Siroheme biosynthesis, glutamyl-tRNA => siroheme (M00846)
Lipoic acid biosynthesis, plants and bacteria, octanoyl-ACP => dihydrolipoyl-E2/H (M00881)
Molybdenum cofactor biosynthesis, GTP => molybdenum cofactor (M00880)
